One subsystem of Actinobacillus pleuropneumoniae L20 (Tharos-ux/miscoto_tp), a genome-scale metabolic model of Actinobacillus pleuropneumoniae serovar 5b str. L20: 24 reactions and 20 genes.

reaction | equation | compartment | EC | gene rule | PMID
oxidoreductase | NADPH + O2 + 2-Octaprenyl-3-methyl-6-methoxy-1,4-benzoquinone -> H2O + NADP+ + 2-Octaprenyl-3-methyl-5-hydroxy-6-methoxy-1,4-benzoquinone | cytosol | 1.14.13.- | g.1403.peg.605 | -
3-demethylubiquinone-9 3-o-methyltransferase | 2-Octaprenyl-3-methyl-5-hydroxy-6-methoxy-1,4-benzoquinone + S-Adenosyl-L-methionine <-> S-Adenosyl-L-homocysteine + Ubiquinone-8 | cytosol | 2.1.1.64 | g.1403.peg.1470 | -
S-adenosylmethione:2-demthylmenaquinone methyltransferase (menaquinone 8) | 2-Demethylmenaquinone 8 + S-Adenosyl-L-methionine <-> H+ + S-Adenosyl-L-homocysteine + Menaquinone 8 | cytosol | - | g.1403.peg.1648 | -
2-heptaprenyl-1,4-naphthoquinone methyltransferase (EC 2.1.1.163) | S-Adenosyl-L-methionine + Demethylphylloquinone <-> H+ + S-Adenosyl-L-homocysteine + phylloquinone | cytosol | 2.1.1.- | g.1403.peg.1648 | -
S-adenosylmethione:2-demthylmenaquinole methyltransferase (menaquinone 8) | S-Adenosyl-L-methionine + 2-Demethylmenaquinol 8 -> H+ + S-Adenosyl-L-homocysteine + Menaquinol 8 | cytosol | 2.1.1.163 | 416269.5.peg.1882 or 416269.5.peg.731 | -
Chorismate pyruvate lyase | chorismate -> 4-hydroxybenzoate + pyruvate | cytosol | 4.1.3.40 | g.1403.peg.1265 | -
Hydroxybenzoate octaprenyltransferase | 4-hydroxybenzoate + all-trans-Octaprenyl diphosphate -> Diphosphate + 3-Octaprenyl-4-hydroxybenzoate | cytosol | 2.5.1.39 | 416269.5.peg.788 | -
Octaprenyl-hydroxybenzoate decarboxylase | H+ + 3-Octaprenyl-4-hydroxybenzoate -> CO2 + 2-Octaprenylphenol | cytosol | 4.1.1.- | g.1403.peg.521 or g.1403.peg.1727 | -
R04987 | H+ + NADPH + O2 + 2-Octaprenylphenol -> H2O + NADP+ + 2-Octaprenyl-6-hydroxyphenol | cytosol | 1.14.13.- | g.1403.peg.1772 | -
2-octaprenyl-6-hydroxyphenol methylase | S-Adenosyl-L-methionine + 2-Octaprenyl-6-hydroxyphenol -> H+ + 2-Octaprenyl-6-methoxyphenol + S-Adenosyl-L-homocysteine | cytosol | 2.1.1.222, 2.1.1.64 | 416269.5.peg.273 | -
2-octaprenyl-6-methoxyphenol hydroxylase | O2 + 2-Octaprenyl-6-methoxyphenol -> H2O + 2-Octaprenyl-6-methoxy-1,4-benzoquinone | cytosol | 1.14.13.- | g.1403.peg.1162 | -
2-octaprenyl-6-methoxyphenol hydroxylase (anaerobic) | 3 H2O + 2 ATP + NAD+ + 2-Octaprenyl-6-methoxyphenol -> 3 H+ + 2 ADP + 2 phosphate + NADH + 2-Octaprenyl-6-methoxy-1,4-benzoquinol | cytosol | 1.14.13.- | - | -
2-Octaprenyl-6-methoxy-benzoquinol methylase | S-Adenosyl-L-methionine + 2-Octaprenyl-6-methoxy-1,4-benzoquinol -> H+ + S-Adenosyl-L-homocysteine + 2-Octaprenyl-3-methyl-6-methoxy- 1,4-benzoquinol | cytosol | 2.1.1.201 | 416269.5.peg.1882 or 416269.5.peg.731 | -
2-Octaprenyl-3-methyl-6-methoxy-1,4-benzoquinol hydroxylase (anaerobic) | 3 H2O + 2 ATP + NAD+ + 2-Octaprenyl-3-methyl-6-methoxy- 1,4-benzoquinol -> 3 H+ + 2 ADP + 2 phosphate + NADH + 2-Octaprenyl-3-methyl-5-hydroxy-6-methoxy-1,4-benzoquinol | cytosol | 1.14.13.- | - | -
3-Dimethylubiquinonol 3-methyltransferase | S-Adenosyl-L-methionine + 2-Octaprenyl-3-methyl-5-hydroxy-6-methoxy-1,4-benzoquinol -> H+ + S-Adenosyl-L-homocysteine + Ubiquinol-8 | cytosol | 2.1.1.64 | 416269.5.peg.273 | -
2-Octaprenylphenol hydroxylase | 0.5 O2 + 2-Octaprenylphenol -> 2-Octaprenyl-6-hydroxyphenol | cytosol | - | 416269.5.peg.1884 | -
2-Octaprenylphenol hydroxylase (anaerobic) | 3 H2O + 2 ATP + NAD+ + 2-Octaprenylphenol -> 3 H+ + 2 ADP + 2 phosphate + NADH + 2-Octaprenyl-6-hydroxyphenol | cytosol | - | - | -
isochorismate synthase | chorismate <-> Isochorismate | cytosol | 5.4.99.6 | 416269.5.peg.990 | -
2-succinyl-5-enolpyruvyl-6-hydroxy-3-cyclohexene-1-carboxylic-acid synthase | H+ + 2-Oxoglutarate + Isochorismate -> CO2 + 2-Succinyl-5-enolpyruvyl-6-hydroxy-3-cyclohexene-1-carboxylate | cytosol | 2.2.1.9 | 416269.5.peg.1663 | -
2-succinyl-6-hydroxy-2,4-cyclohexadiene-1-carboxylate synthase | 2-Succinyl-5-enolpyruvyl-6-hydroxy-3-cyclohexene-1-carboxylate -> pyruvate + 2-Succinyl-6-hydroxy-2,4-cyclohexadiene-1-carboxylate | cytosol | 4.2.99.20 | 416269.5.peg.1662 | -
O-succinylbenzoate-CoA synthase | 2-Succinyl-6-hydroxy-2,4-cyclohexadiene-1-carboxylate -> H2O + o-Succinylbenzoate | cytosol | 4.2.1.- | 416269.5.peg.338 | -
o-succinylbenzoate-CoA ligase | ATP + CoA + o-Succinylbenzoate -> AMP + Diphosphate + O-Succinylbenzoyl-CoA | cytosol | 6.2.1.26 | 416269.5.peg.720 | -
naphthoate synthase | O-Succinylbenzoyl-CoA -> CoA + 1,4-Dihydroxy-2-naphthoate | cytosol | 4.1.3.36 | g.1403.peg.870 | -
1,4-dihydroxy-2-naphthoyl-CoA hydrolase | H2O + 1,4-Dihydroxy-2-naphthoyl-CoA -> H+ + CoA + 1,4-Dihydroxy-2-naphthoate | cytosol | - | 416269.5.peg.1350 | -

Genes: g.1403.peg.605, g.1403.peg.1162, 416269.5.peg.1882, 416269.5.peg.731, g.1403.peg.1648, g.1403.peg.1265, 416269.5.peg.273, g.1403.peg.1470, 416269.5.peg.788, 416269.5.peg.990, 416269.5.peg.1350, g.1403.peg.1772, g.1403.peg.870, g.1403.peg.521, g.1403.peg.1727, 416269.5.peg.1884, 416269.5.peg.1663, 416269.5.peg.1662, 416269.5.peg.720, 416269.5.peg.338

Subsystem: Ubiquinone and other terpenoid-quinone biosynthesis